A KEGG organism pathway
Organism: Staphylococcus aureus subsp. aureus MSSA476 (MSSA) (Prokaryotes > Bacteria > Bacilli > Staphylococcus)
Derived from the reference map by orthology, which does not show that the pathway is active here.

Reaction sequence 1 (genes listed for only part of it)
(1) L-Aspartate => 4-Phospho-L-aspartate. ATP + L-Aspartate <=> ADP + 4-Phospho-L-aspartate (R00480, EC 2.7.2.4). Catalysed by aspartate kinase: SAS1267, SAS1334.
(2) 4-Phospho-L-aspartate => L-Aspartate 4-semialdehyde. L-Aspartate 4-semialdehyde + Orthophosphate + NADP+ <=> 4-Phospho-L-aspartate + NADPH + H+ (R02291, EC 1.2.1.11). Catalysed by aspartate-semialdehyde dehydrogenase: SAS1335.
(3) L-Aspartate 4-semialdehyde <=> L-Homoserine. L-Homoserine + NAD+ <=> L-Aspartate 4-semialdehyde + NADH + H+ (R01773, EC 1.1.1.3). Catalysed by homoserine dehydrogenase: SAS1268. Alternatively: L-Homoserine + NADP+ <=> L-Aspartate 4-semialdehyde + NADPH + H+ (R01775, EC 1.1.1.3). Catalysed by homoserine dehydrogenase: SAS1268.
(4) L-Homoserine <=> O-Succinyl-L-homoserine. Succinyl-CoA + L-Homoserine <=> CoA + O-Succinyl-L-homoserine (R01777, EC 2.3.1.46). Catalysed by homoserine O-acetyltransferase/O-succinyltransferase: SAS0012.
(5) O-Succinyl-L-homoserine => L-Cystathionine. O-Succinyl-L-homoserine + L-Cysteine <=> L-Cystathionine + Succinate (R03260, EC 2.5.1.48). Catalysed by cystathionine gamma-synthase: SAS0335.
(6) From the product of step 3: L-Homoserine => O-Phospho-L-homoserine. ATP + L-Homoserine <=> ADP + O-Phospho-L-homoserine (R01771, EC 2.7.1.39). Catalysed by homoserine kinase: SAS1270.
(7) O-Phospho-L-homoserine => L-Cystathionine. Reaction R13363. No gene is listed for this step.
(8) L-Cystathionine => L-Homocysteine. L-Cystathionine + H2O <=> L-Homocysteine + Ammonia + Pyruvate (R01286, EC 4.4.1.13). Catalysed by cysteine-S-conjugate beta-lyase: SAS0334.
(9) L-Homocysteine => L-Methionine. 5-Methyltetrahydrofolate + L-Homocysteine <=> Tetrahydrofolate + L-Methionine (R00946, EC 2.1.1.13). Catalysed by methionine synthase / methylenetetrahydrofolate reductase (NADH): SAS0333. Alternatively: 5-Methyltetrahydropteroyltri-L-glutamate + L-Homocysteine <=> Tetrahydropteroyltri-L-glutamate + L-Methionine (R04405, EC 2.1.1.14). Catalysed by 5-methyltetrahydropteroyltriglutamate--homocysteine methyltransferase: SAS0332.

Reaction sequence 2
(1) L-Serine <=> O-Acetyl-L-serine. L-Serine + Acetyl-CoA <=> O-Acetyl-L-serine + CoA (R00586, EC 2.3.1.30). Catalysed by serine O-acetyltransferase: SAS0486.
(2) O-Acetyl-L-serine + Hydrogen sulfide => L-Cysteine. O-Acetyl-L-serine + Hydrogen sulfide <=> L-Cysteine + Acetate (R00897, EC 2.5.1.47). Catalysed by cysteine synthase: SAS0470.

Reaction sequence 3 (genes listed for only part of it)
(1) L-Methionine => S-Adenosyl-L-methionine. Orthophosphate + Diphosphate + S-Adenosyl-L-methionine <=> ATP + L-Methionine + H2O (R00177, EC 2.5.1.6). Catalysed by S-adenosylmethionine synthetase: SAS1711.
(2) S-Adenosyl-L-methionine => S-Adenosyl-L-homocysteine. Reaction R10404. No gene is listed for this step.
(3) S-Adenosyl-L-homocysteine => S-Ribosyl-L-homocysteine. S-Adenosyl-L-homocysteine + H2O <=> S-Ribosyl-L-homocysteine + Adenine (R00194, EC 3.2.2.9). Catalysed by adenosylhomocysteine nucleosidase: SAS1536.
(4) S-Ribosyl-L-homocysteine => L-Homocysteine. S-Ribosyl-L-homocysteine <=> (S)-4,5-Dihydroxypentane-2,3-dione + L-Homocysteine (R01291, EC 4.4.1.21). Catalysed by S-ribosylhomocysteine lyase: SAS2037.
(5) L-Homocysteine => L-Cystathionine. O-Acetyl-L-serine + L-Homocysteine <=> L-Cystathionine + Acetate (R10305, EC 2.5.1.134). Catalysed by cystathionine beta-synthase (O-acetyl-L-serine): SAS0417.
(6) L-Cystathionine <=> L-Cysteine. L-Cystathionine + H2O <=> L-Cysteine + Ammonia + 2-Oxobutanoate (R01001, EC 4.4.1.1). Catalysed by cystathionine gamma-lyase / homocysteine desulfhydrase: SAS0418.

Further reactions
5'-Methylthioadenosine => 5-Methylthio-D-ribose. 5'-Methylthioadenosine + H2O <=> Adenine + 5-Methylthio-D-ribose (R01401, EC 3.2.2.9). Catalysed by adenosylhomocysteine nucleosidase: SAS1536.
5'-Methylthioadenosine => S-Methyl-5-thio-D-ribose 1-phosphate. 5'-Methylthioadenosine + Orthophosphate <=> Adenine + S-Methyl-5-thio-D-ribose 1-phosphate (R01402, EC 2.4.2.28). Catalysed by purine-nucleoside/S-methyl-5'-thioadenosine phosphorylase / adenosine deaminase: SAS1121.
L-Homoserine => O-Acetyl-L-homoserine. Acetyl-CoA + L-Homoserine <=> CoA + O-Acetyl-L-homoserine (R01776, EC 2.3.1.31). Catalysed by homoserine O-acetyltransferase/O-succinyltransferase: SAS0012.
O-Acetyl-L-homoserine => L-Homocysteine. O-Acetyl-L-homoserine + Thiosulfate + Thioredoxin + H+ <=> L-Homocysteine + Sulfite + Thioredoxin disulfide + Acetate (R02026). Catalysed by cystathionine gamma-synthase: SAS0335.
O-Acetyl-L-homoserine => L-Cystathionine. O-Acetyl-L-homoserine + L-Cysteine <=> L-Cystathionine + Acetate (R03217, EC 2.5.1.48). Catalysed by cystathionine gamma-synthase: SAS0335.
O-Succinyl-L-homoserine => 2-Oxobutanoate. O-Succinyl-L-homoserine + H2O <=> 2-Oxobutanoate + Succinate + Ammonia (R00999, EC 2.5.1.48). Catalysed by cystathionine gamma-synthase: SAS0335.
2-Oxobutanoate <=> (S)-2-Aminobutanoate. (S)-2-Aminobutanoate + 2-Oxoglutarate <=> 2-Oxobutanoate + L-Glutamate (R10991, EC 2.6.1.42). Catalysed by branched-chain amino acid aminotransferase: SAS0512.
O-Succinyl-L-homoserine => L-Homocysteine. O-Succinyl-L-homoserine + Hydrogen sulfide <=> L-Homocysteine + Succinate (R01288, EC 2.5.1.48). Catalysed by cystathionine gamma-synthase: SAS0335.
L-Cysteine <=> Pyruvate. L-Cysteine + H2O <=> Hydrogen sulfide + Pyruvate + Ammonia (R00782, EC 4.4.1.1, 4.4.1.13). Catalysed by cysteine-S-conjugate beta-lyase: SAS0334; cystathionine gamma-lyase / homocysteine desulfhydrase: SAS0418.
Mercaptopyruvate => 3-Mercaptolactate. 3-Mercaptolactate + NAD+ <=> Mercaptopyruvate + NADH + H+ (R03104, EC 1.1.1.27). Catalysed by L-lactate dehydrogenase: SAS0217, SAS2487.
L-Cystine => Thiocysteine. L-Cystine + H2O <=> Pyruvate + Ammonia + Thiocysteine (R02408, EC 4.4.1.1, 4.4.1.13). Catalysed by cysteine-S-conjugate beta-lyase: SAS0334; cystathionine gamma-lyase / homocysteine desulfhydrase: SAS0418.
L-Serine => Dehydroalanine. L-Serine <=> Dehydroalanine + H2O (R00590, EC 4.3.1.17). Catalysed by L-serine dehydratase: SAS2416, SAS2417.
3-Phosphonooxypyruvate <=> 3-Phospho-D-glycerate. 3-Phospho-D-glycerate + NAD+ <=> 3-Phosphonooxypyruvate + NADH + H+ (R01513, EC 1.1.1.95). Catalysed by D-3-phosphoglycerate dehydrogenase / 2-oxoglutarate reductase: SAS1650.
O-Phospho-L-serine => L-Cysteine. O-Phospho-L-serine + Hydrogen sulfide <=> L-Cysteine + Orthophosphate (R07274, EC 2.5.1.47). Catalysed by cysteine synthase: SAS0470.
L-Methionine S-oxide => L-Methionine. L-Methionine + Thioredoxin disulfide + H2O <=> L-Methionine S-oxide + Thioredoxin (R02025, EC 1.8.4.14). Catalysed by L-methionine (R)-S-oxide reductase: SAS1645.

Name of this pathway: Cysteine and methionine metabolism - Staphylococcus aureus subsp. aureus MSSA476 (MSSA)
KEGG pathway sas00270
Class: Metabolism > Amino acid metabolism

Modules complete in this genome
Cysteine biosynthesis, serine => cysteine (M00021)
Methionine biosynthesis, aspartate => homoserine => methionine (M00017)
